One subsystem of GCF_001425485 (apachecolab/GEM-Generation-Pipeline), a genome-scale metabolic model of an organism or community that the file does not name: 9 reactions and 5 genes.
The model file names no subsystems; reactions are grouped by the subsystem or pathway that their identifiers have in BiGG, VMH, KEGG or MetaCyc, so a group may be only a fragment of its pathway.

1. TNT nitroreductase 4 Hydroxylamino 2 6 dinitrotoluene
   H+ + 2 NADPH + 2 4 6 Trinitrotoluene → 4 Hydroxylamino 2 6 dinitrotoluene + H2O + 2 NADP+  (cytosol)
   Genes: WP_056690441.1 or WP_056696484.1 or WP_056699862.1

2. 2 4 6 dinitrotoluene meisenheimer dihydrideTNT derived hydroxylamines condensation
   4 Hydroxylamino 2 6 dinitrotoluene + 2 4 6 trinitrotoluene Meisenheimer dihydride complex → N N bis 3 5 dinitrotolyl amine + H2O + Nitrite  (cytosol)
   Genes: none (spontaneous)

3. N N bis 3 5 dinitrotolyl  amine extrusion pump
   N N bis 3 5 dinitrotolyl amine [cytosol] + H+ [periplasm] → N N bis 3 5 dinitrotolyl amine [extracellular space] + H+ [cytosol]
   Genes: WP_056689938.1 and WP_056697080.1

4. TNT nitroreductase 2 Hydroxylamino 4 6 dinitrotoluene
   H+ + 2 NADPH + 2 4 6 Trinitrotoluene → 2 Hydroxylamino 4 6 dinitrotoluene + H2O + 2 NADP+  (cytosol)
   Genes: WP_056690441.1 or WP_056696484.1 or WP_056699862.1

5. 2 4 6 dinitrotoluene meisenheimer dihydrideTNT derived hydroxylamines condensation
   2 Hydroxylamino 4 6 dinitrotoluene + 2 4 6 trinitrotoluene Meisenheimer dihydride complex → N 2 methyl 3 5 dinitrophenyl 4 methyl 3 5 dinitroaniline + H2O + Nitrite  (cytosol)
   Genes: none (spontaneous)

6. N  2 methyl 3 5 dinitrophenyl  4 methyl 3 5 dinitroaniline extrusion pump
   N 2 methyl 3 5 dinitrophenyl 4 methyl 3 5 dinitroaniline [cytosol] + H+ [periplasm] → N 2 methyl 3 5 dinitrophenyl 4 methyl 3 5 dinitroaniline [extracellular space] + H+ [cytosol]
   Genes: WP_056689938.1 and WP_056697080.1

7. TNT nitroreductase Meisenheimer monohydride complex forming
   H+ + NADPH + 2 2 4 6 Trinitrotoluene → NADP+ + 2 2 4 6 Trinitrotoluene Meisenheimer monohydride complex  (cytosol)
   Genes: WP_056690441.1

8. TNT nitroreductase Meisenheimer dihydride complex forming
   H+ + NADPH + 2 2 4 6 Trinitrotoluene Meisenheimer monohydride complex → NADP+ + 2 2 4 6 trinitrotoluene Meisenheimer dihydride complex  (cytosol)
   Genes: WP_056690441.1

9. 2 4 6 trinitrotoluene extrusion pump
   H+ [periplasm] + 2 4 6 Trinitrotoluene [cytosol] → H+ [cytosol] + 2 4 6 Trinitrotoluene [extracellular space]
   Genes: WP_056689938.1 and WP_056697080.1

Genes: WP_056689938.1, WP_056697080.1, WP_056690441.1, WP_056696484.1, WP_056699862.1

Subsystem: Xenobiotic tolerance